Bile acid metabolism in Helicobacter pylori Hp H 21
Subsystem of AGORA2 Helicobacter pylori Hp H 21, a genome-scale metabolic model of Helicobacter pylori Hp H 21, version 2.01. It holds 3 reactions and 1 gene.
Reactions are grouped by the subsystem they have in other AGORA2 strains.

1. 7alpha,12alpha-dihydroxy-3-oxochol-4-enoate hydro-lyase (DHOCEHL)
   7alpha,12alpha-Dihydroxy-3-oxochol-4-enoate ⇌ H2O + 12alpha-Hydroxy-3-oxochola-4,6-dienoate  (cytoplasm)
   Genes: WP_000955647.1

2. Glycodeoxycholate hydrolysis by bile salt hydrolase (EC 3.5.1.24), periplasmatic (GDCABSHepp)
   Glycodeoxycholic Acid + H2O → deoxycholic acid + Glycine + H+  (periplasm)

3. Taurodeoxycholate hydrolysis by bile salt hydrolase (EC 3.5.1.24), periplasmatic (TDCABSHepp)
   H2O + Taurodeoxycholic acid → deoxycholic acid + Taurine  (periplasm)